One subsystem of KBase model GCF_000348805.1, a genome-scale metabolic model of Blattabacterium cuenoti BPAA: 9 reactions and 6 genes.
The model file names no subsystems; reactions are grouped by the subsystem or pathway that their identifiers have in BiGG, VMH, KEGG or MetaCyc, so a group may be only a fragment of its pathway.

reaction | equation | compartment | EC | gene rule | PMID
pyridoxine 5'-phosphate synthase | 1-deoxy-D-xylulose5-phosphate + 3-Amino-2-oxopropyl phosphate -> 2 H2O + Phosphate + H+ + Pyridoxine phosphate | cytosol | 2.6.99.2 | BPAA_RS03075 | -
Pyridoxine 5-phosphate:oxygen oxidoreductase (deaminating) | O2 + Pyridoxine phosphate -> Pyridoxal phosphate + H2O2 | cytosol | 1.4.3.5 | BPAA_RS02905 | -
D-erythrose 4-phosphate:NAD+ oxidoreductase | H2O + NAD + D-Erythrose4-phosphate -> NADH + 2 H+ + 4-Phosphoerythronate | cytosol | 1.2.1.72 | BPAA_RS02940 | -
Pyridoxamine-5'-phosphate:oxygen oxidoreductase (deaminating) | H2O + O2 + Pyridoxamine phosphate -> NH3 + Pyridoxal phosphate + H2O2 | cytosol | 1.4.3.5 | BPAA_RS02905 | -
NAD-dependent threonine 4-phosphate dehydrogenase | NAD + 4-(Phosphonooxy)-threonine <-> NADH + H+ + 2-Amino-3-oxo-4-phosphonooxybutyrate | cytosol | 1.1.1.262 | BPAA_RS02780 | -
O-Phospho-4-hydroxy-L-threonine phospho-lyase (adding water) | H2O + 4-(Phosphonooxy)-threonine -> Phosphate + 4-Hydroxy-L-threonine | cytosol | 4.2.3.1 | BPAA_RS00705 | -
O-Phospho-4-hydroxy-L-threonine:2-oxoglutarate aminotransferase | 2-Oxoglutarate + 4-(Phosphonooxy)-threonine <-> L-Glutamate + 2-Oxo-3-hydroxy-4-phosphobutanoate | cytosol | 2.6.1.52 | BPAA_RS01060 | -
Pyridoxal 5-phosphate synthase | L-Glutamine + Glyceraldehyde3-phosphate + D-Ribulose5-phosphate -> 3 H2O + Phosphate + Pyridoxal phosphate + L-Glutamate + H+ | cytosol | - | - | -
Pyridoxamine:pyruvate aminotransferase | Pyruvate + PM -> L-Alanine + Pyridoxal | cytosol | 2.6.1.30 | - | -

Genes: BPAA_RS03075, BPAA_RS02940, BPAA_RS02905, BPAA_RS02780, BPAA_RS00705, BPAA_RS01060

Subsystem: Vitamin B6 metabolism